CLaspsy62_BM7 (cristalzucsd/Liberibacter): Cofactor and Prosthetic Group Biosynthesis
Organism: an organism or community that the file does not name
27 reactions and 19 genes.

1. D-alanine transaminase (ALATA_D2)
   D-Alanine + Pyridoxal 5'-phosphate => Pyruvate + Pyridoxamine 5'-phosphate  (unknownCompartment1)
   Genes: VBICanLib130745_0253

2. S-adenosylmethione:2-demthylmenaquinole methyltransferase (menaquinone 8) (AMMQLT8), EC 2.1.1.163
   S-Adenosyl-L-methionine + 2-Demethylmenaquinol 8 => H+ + S-Adenosyl-L-homocysteine + Menaquinol 8  (unknownCompartment1)
   Genes: VBICanLib130745_0624

3. 7-cyano-7-carbaguanine synthase (CCGS), EC 6.3.4.20
   ATP + Ammonium + 7-deaza-7-carboxyguanine => H+ + ADP + H2O + Phosphate + 7-cyano-7-carbaguanine  (unknownCompartment1)
   Genes: VBICanLib130745_0980

4. 6-carboxy-5,6,7,8-tetrahydropterin synthase (CPH4S), EC 4.1.2.50
   H2O + 2-Amino-4-hydroxy-6-(erythro-1,2,3-trihydroxypropyl)dihydropteridine triphosphate => H+ + Acetaldehyde + Inorganic triphosphate + 6-carboxy-5,6,7,8-tetrahydropterin  (unknownCompartment1)
   Genes: VBICanLib130745_0981

5. Lipoyl(octanoyl) transferase (LIPOCT)
   H+ + Octanoyl-ACP (n-C8:0ACP) => Acyl carrier protein + Octanoate (protein bound)  (unknownCompartment1)
   Genes: VBICanLib130745_0063

6. Lipoate synthase (LIPOS)
   H+ + NAD+ + 2 S-Adenosyl-L-methionine + Octanoate (protein bound) + [4Fe-4S] iron-sulfur cluster => NADH + 2 L-Methionine + 2 5'-Deoxyadenosine + 2 Fe2+ + [2Fe-2S] iron-sulfur cluster + Lipoate (protein bound)  (unknownCompartment1)
   Genes: VBICanLib130745_0568

7. Biotin synthase (BTS5)
   S-Adenosyl-L-methionine + [2Fe-2S] iron-sulfur cluster + Dethiobiotin => H+ + L-Methionine + 5'-Deoxyadenosine + [2Fe-1S] desulfurated iron-sulfur cluster + Biotin  (unknownCompartment1)
   Genes: VBICanLib130745_0403

8. SUF [2Fe-2S] regeneration (S2FE2SR)
   ATP + H2O + [2Fe-1S] desulfurated iron-sulfur cluster + SufSE with bound sulfur + SufBCD scaffold complex => 5 H+ + ADP + Phosphate + SufBCD with bound [2Fe-2S] cluster + SufSE sulfur acceptor complex  (unknownCompartment1)
   Genes: VBICanLib130745_0945 and VBICanLib130745_1012 and VBICanLib130745_1011 and VBICanLib130745_1010

9. SUF [2Fe-2S] Synthesis II (S2FE2SS2)
   ATP + H2O + FADH2 + 2 Fe2+ + SufBCD with bound [2Fe-2S] cluster + 2 SufSE with bound sulfur => 7 H+ + ADP + Phosphate + FAD + 2 SufSE sulfur acceptor complex + SufBCD with two bound [2Fe-2S] clusters  (unknownCompartment1)
   Genes: VBICanLib130745_0945 and VBICanLib130745_1012 and VBICanLib130745_1011 and VBICanLib130745_1010

10. SUF [4Fe-4S] Reduction (S4FE4SR)
   2 H+ + FADH2 + SufBCD with two bound [2Fe-2S] clusters => FAD + SufBCD with bound [4Fe-4S] cluster  (unknownCompartment1)
   Genes: VBICanLib130745_0945 and VBICanLib130745_1012 and VBICanLib130745_1011 and VBICanLib130745_1010

11. SUF [4Fe-4S] Transfer (S4FE4ST)
   4 H+ + SufBCD with bound [4Fe-4S] cluster => [4Fe-4S] iron-sulfur cluster + SufBCD scaffold complex  (unknownCompartment1)
   Genes: VBICanLib130745_0945 and VBICanLib130745_1012 and VBICanLib130745_1011 and VBICanLib130745_1010

12. SUF [2Fe-2S] Synthesis (S2FE2SS)
   ATP + H2O + FADH2 + 2 Fe2+ + 2 SufSE with bound sulfur + SufBCD scaffold complex => 7 H+ + ADP + Phosphate + FAD + SufBCD with bound [2Fe-2S] cluster + 2 SufSE sulfur acceptor complex  (unknownCompartment1)
   Genes: VBICanLib130745_0945 and VBICanLib130745_1012 and VBICanLib130745_1011 and VBICanLib130745_1010

13. SUF [2Fe-2S] Transfer (S2FE2ST)
   4 H+ + SufBCD with bound [2Fe-2S] cluster => [2Fe-2S] iron-sulfur cluster + SufBCD scaffold complex  (unknownCompartment1)
   Genes: VBICanLib130745_0945 and VBICanLib130745_1012 and VBICanLib130745_1011 and VBICanLib130745_1010

14. SUF Cysteine desulfuration (SCYSDS)
   L-Cysteine + SufSE sulfur acceptor complex => L-Alanine + SufSE with bound sulfur  (unknownCompartment1)
   Genes: VBICanLib130745_1012

15. Alanine transaminase (ALATA_L2)
   L-Alanine + Pyridoxal 5'-phosphate => Pyruvate + Pyridoxamine 5'-phosphate  (unknownCompartment1)
   Genes: VBICanLib130745_0253

16. Octaprenyl pyrophosphate synthase (OCTDPS), EC 2.5.1.90
   5 Isopentenyl diphosphate + Farnesyl diphosphate => 5 Diphosphate + All-trans-Octaprenyl diphosphate  (unknownCompartment1)
   Genes: VBICanLib130745_0490

17. 3-Oxo-glutaryl-[ACP] methyl ester synthase (OGMEACPS)
   H+ + Malonyl-[acyl-carrier protein] + Malonyl-CoA methyl ester => CO2 + CoA + 3-Oxo-glutaryl-[acyl-carrier protein] methyl ester  (unknownCompartment1)
   Genes: VBICanLib130745_0753

18. 3-Oxo-glutaryl-[ACP] methyl ester reductase (OGMEACPR)
   NADPH + H+ + 3-Oxo-glutaryl-[acyl-carrier protein] methyl ester => NADP+ + 3-Hydroxyglutaryl-[acyl-carrier protein] methyl ester  (unknownCompartment1)
   Genes: VBICanLib130745_0718

19. 3-Oxo-glutaryl-[ACP] methyl ester dehydratase (OGMEACPD), EC 4.2.1.59
   3-Hydroxyglutaryl-[acyl-carrier protein] methyl ester => H2O + Enoylglutaryl-[acyl-carrier protein] methyl ester  (unknownCompartment1)
   Genes: VBICanLib130745_0471

20. Enoylglutaryl-[ACP] methyl ester reductase (EGMEACPR), EC 1.3.1.10
   NADPH + H+ + Enoylglutaryl-[acyl-carrier protein] methyl ester => NADP+ + Glutaryl-[acyl-carrier protein] methyl ester  (unknownCompartment1)
   Genes: VBICanLib130745_0379 or VBICanLib130745_1123

21. 3-Oxo-pimeloyl-[ACP] methyl ester synthase (OPMEACPS)
   H+ + Malonyl-[acyl-carrier protein] + Glutaryl-[acyl-carrier protein] methyl ester => CO2 + Acyl carrier protein + 3-Oxo-pimeloyl-[acyl-carrier protein] methyl ester  (unknownCompartment1)
   Genes: VBICanLib130745_0378

22. 3-Oxo-pimeloyl-[ACP] methyl ester reductase (OPMEACPR)
   NADPH + H+ + 3-Oxo-pimeloyl-[acyl-carrier protein] methyl ester => NADP+ + 3-Hydroxypimeloyl-[acyl-carrier protein] methyl ester  (unknownCompartment1)
   Genes: VBICanLib130745_0718

23. 3-Oxo-pimeloyl-[ACP] methyl ester dehydratase (OPMEACPD), EC 4.2.1.59
   3-Hydroxypimeloyl-[acyl-carrier protein] methyl ester => H2O + Enoylpimeloyl-[acyl-carrier protein] methyl ester  (unknownCompartment1)
   Genes: VBICanLib130745_0471

24. Enoylpimeloyl-[ACP] methyl ester reductase (EPMEACPR), EC 1.3.1.10
   NADPH + H+ + Enoylpimeloyl-[acyl-carrier protein] methyl ester => NADP+ + Pimeloyl-[acyl-carrier protein] methyl ester  (unknownCompartment1)
   Genes: VBICanLib130745_0379 or VBICanLib130745_1123

25. 2-Octaprenyl-6-methoxy-benzoquinol methylase (OMBZLM), EC 2.1.1.201
   S-Adenosyl-L-methionine + 2-Octaprenyl-6-methoxy-1,4-benzoquinol => H+ + S-Adenosyl-L-homocysteine + 2-Octaprenyl-3-methyl-6-methoxy- 1,4-benzoquinol  (unknownCompartment1)
   Genes: VBICanLib130745_0490

26. Phosphopantothenate-cysteine ligase (PPNCL2), EC 6.3.2.5
   CTP + L-Cysteine + D-4'-Phosphopantothenate => H+ + Diphosphate + CMP + N-((R)-4-Phosphopantothenoyl)-L-cysteine  (unknownCompartment1)
   Genes: VBICanLib130745_0626

27. Biotin synthase (BTS4), EC 2.8.1.6
   S-Adenosyl-L-methionine + Dethiobiotin + Sulfur => H+ + L-Methionine + 5'-Deoxyadenosine + Biotin  (unknownCompartment1)
   Genes: VBICanLib130745_0403

Genes: VBICanLib130745_0253, VBICanLib130745_0624, VBICanLib130745_0403, VBICanLib130745_0980, VBICanLib130745_0981, VBICanLib130745_0379, VBICanLib130745_1123, VBICanLib130745_0063, VBICanLib130745_0568, VBICanLib130745_0490, VBICanLib130745_0471, VBICanLib130745_0718, VBICanLib130745_0753, VBICanLib130745_0378, VBICanLib130745_0626, VBICanLib130745_0945, VBICanLib130745_1012, VBICanLib130745_1011, VBICanLib130745_1010